Cardiolipin Biosynthesis CL(i-12:0/i-20:0/i-22:0/i-13:0) (SMP0053942, PW054850)

Organism: Homo sapiens
Category: Disease

Description
Cardiolipin (CL) is an important component of the inner mitochondrial membrane where it constitutes about 20% of the total lipid composition. It is essential for the optimal function of numerous enzymes that are involved in mitochondrial energy metabolism. (Wikipedia) Cardiolipin biosynthesis occurs mainly in the mitochondria, but there also exists an alternative synthesis route for CDP-diacylglycerol that takes place in the endoplasmic reticulum. This second route may supplement this pathway. All membrane-localized enzymes are coloured dark green in the image. First, dihydroxyacetone phosphate (or glycerone phosphate) from glycolysis is used by the cytosolic enzyme glycerol-3-phosphate dehydrogenase [NAD(+)] to synthesize sn-glycerol 3-phosphate. Second, the mitochondrial outer membrane enzyme glycerol-3-phosphate acyltransferase esterifies an acyl-group to the sn-1 position of sn-glycerol 3-phosphate to form 1-acyl-sn-glycerol 3-phosphate (lysophosphatidic acid or LPA). Third, the enzyme 1-acyl-sn-glycerol-3-phosphate acyltransferase converts LPA into phosphatidic acid (PA or 1,2-diacyl-sn-glycerol 3-phosphate) by esterifying an acyl-group to the sn-2 position of the glycerol backbone. PA is then transferred to the inner mitochondrial membrane to continue cardiolipin synthesis. Fourth, magnesium-dependent phosphatidate cytidylyltransferase catalyzes the conversion of PA into CDP-diacylglycerol. Fifth, CDP-diacylglycerol--glycerol-3-phosphate 3-phosphatidyltransferase synthesizes phosphatidylglycerophosphate (PGP). Sixth, phosphatidylglycerophosphatase and protein-tyrosine phosphatase dephosphorylates PGP to form phosphatidylglycerol (PG). Last, cardiolipin synthase catalyzes the synthesis of cardiolipin by transferring a phosphatidyl group from a second CDP-diacylglycerol to PG. It requires a divalent metal cation cofactor. Newly synthesized cardiolipins undergo remodeling, a process carried out by the enzyme tafazzin. A mutated tafazzin gene disrupts this post-synthetic remodeling and causes Barth syndrome (BTHS), an X-linked human disease (PMID: 16973164). BTHS patients seem to lack acyl specificity and consequently, many potential cardiolipin species can exist (PMID: 16226238).

Reactions
1. NADH + Dihydroxyacetone phosphate + Hydrogen Ion => NAD + Glycerol 3-phosphate; enzyme: Glycerol-3-phosphate dehydrogenase [NAD(+)], cytoplasmic (GPD1)
2. Isododecanoyl-CoA + Glycerol 3-phosphate => Coenzyme A + LPA(i-12:0/0:0); enzyme: Glycerol-3-phosphate acyltransferase 1, mitochondrial (GPAM)
3. LPA(i-12:0/0:0) + Isoeicosanoyl-CoA => Coenzyme A + PA(i-12:0/i-20:0); enzyme: 1-acyl-sn-glycerol-3-phosphate acyltransferase epsilon (AGPAT5)
4. Cytidine triphosphate + PA(i-12:0/i-20:0) => CDP-DG(i-12:0/i-20:0) + Pyrophosphate; enzyme: Phosphatidate cytidylyltransferase 2 (CDS2); EC 2.7.7.41
5. CDP-DG(i-12:0/i-20:0) + Glycerol 3-phosphate => Cytidine monophosphate + PGP(i-12:0/i-20:0); enzyme: CDP-diacylglycerol--glycerol-3-phosphate 3-phosphatidyltransferase, mitochondrial (PGS1); EC 2.7.8.5
6. Water + PGP(i-12:0/i-20:0) => Phosphate + PG(i-12:0/i-20:0); enzyme: Phosphatidylglycerophosphatase and protein-tyrosine phosphatase 1 (PTPMT1)
7. CDP-DG(i-22:0/i-13:0) + PG(i-12:0/i-20:0) => Cytidine monophosphate + CL(i-12:0/i-20:0/i-22:0/i-13:0); enzyme: Cardiolipin synthase (CRLS1)

Linked pathways
Glycolysis via Dihydroxyacetone phosphate

Proteins
Phosphatidate cytidylyltransferase 2 (CDS2, O95674); Cardiolipin synthase (CRLS1, Q9UJA2); CDP-diacylglycerol--glycerol-3-phosphate 3-phosphatidyltransferase, mitochondrial (PGS1, Q32NB8); Glycerol-3-phosphate acyltransferase 1, mitochondrial (GPAM, Q9HCL2); Glycerol-3-phosphate dehydrogenase [NAD(+)], cytoplasmic (GPD1, P21695); Phosphatidylglycerophosphatase and protein-tyrosine phosphatase 1 (PTPMT1, Q8WUK0); 1-acyl-sn-glycerol-3-phosphate acyltransferase epsilon (AGPAT5, Q9NUQ2)

Metabolites
CDP-DG(i-12:0/i-20:0); CDP-DG(i-22:0/i-13:0); CL(i-12:0/i-20:0/i-22:0/i-13:0); Coenzyme A; Cytidine monophosphate; Cytidine triphosphate; Dihydroxyacetone phosphate; Glycerol 3-phosphate; Hydrogen Ion; Isododecanoyl-CoA; Isoeicosanoyl-CoA; LPA(i-12:0/0:0); NAD; NADH; PA(i-12:0/i-20:0); PG(i-12:0/i-20:0); PGP(i-12:0/i-20:0); Phosphate; Pyrophosphate; Water

References
PMID 16678169, PMID 21173190, PMID 22409430, PMID 18238778, PMID 16460752, PMID 24549054, PMID 7772607, PMID 14702039, PMID 17974005